Galactose metabolism in Clostridium acetobutylicum (strain ATCC 824 / DSM 792 / JCM 1419 / LMG 5710 / VKM B-1787)
Subsystem of Path2Models BMID000000141447, a genome-scale metabolic model of Clostridium acetobutylicum (strain ATCC 824 / DSM 792 / JCM 1419 / LMG 5710 / VKM B-1787). It holds 25 reactions and 41 genes.
The model assigns no subsystems; reactions are grouped by the KEGG pathway of their KEGG reaction, so a group may be only a fragment of its pathway. Arrows are two-way because the pipeline did not curate directions.

- alpha-D-glucose 6-phosphate(2-) <=> alpha-D-glucose 1-phosphate(2-) in the intracellular. alpha-D-Glucose 1-phosphate 1,6-phosphomutase (EC 5.4.2.10, 5.4.2.2, 5.4.2.5, 5.4.2.6, 5.4.2.8), encoded by CA_C2337 or MetaCyc_GJIH_2386_MONOMER.
- H(+) + diphosphate(3-) + UDP-D-glucose(2-) <=> H(+) + UTP (3-) + alpha-D-glucose 1-phosphate(2-) in the intracellular. UTP:alpha-D-glucose-1-phosphate uridylyltransferase (EC 2.7.7.9), encoded by CA_C2250 or CA_C2335 or MetaCyc_GJIH_2299_MONOMER or MetaCyc_GJIH_2384_MONOMER.
- alpha-D-galactose 1-phosphate(2-) + UDP-D-glucose(2-) <=> alpha-D-glucose 1-phosphate(2-) + UDP-alpha-D-galactose in the intracellular. UDP-glucose:alpha-D-galactose-1-phosphate uridylyltransferase (EC 2.7.7.12), encoded by CA_C2844 or CA_C2961 or MetaCyc_GJIH_2923_MONOMER or MetaCyc_GJIH_3044_MONOMER.
- UDP-D-glucose(2-) <=> UDP-alpha-D-galactose in the intracellular. UDP-glucose 4-epimerase (EC 5.1.3.2), encoded by CA_C0794 or CA_C1429 or CA_C2334 or CA_C2960 or MetaCyc_GJIH_1478_MONOMER or MetaCyc_GJIH_2383_MONOMER or MetaCyc_GJIH_3043_MONOMER.
- H(+) + diphosphate(3-) + UDP-alpha-D-galactose <=> H(+) + UTP (3-) + alpha-D-galactose 1-phosphate(2-) in the intracellular. UTP:alpha-D-galactose-1-phosphate uridylyltransferase (EC 2.7.7.10), encoded by CA_C2844 or CA_C2961 or MetaCyc_GJIH_2299_MONOMER or MetaCyc_GJIH_2923_MONOMER.
- H(+) + alpha-D-galactose 1-phosphate(2-) + ADP <=> ATP + D-galactopyranose in the intracellular. ATP:D-galactose 1-phosphotransferase (EC 2.7.1.6), encoded by CA_C2959.
- H2O + galactan <=> galactan + D-galactopyranose in the intracellular. Galactan galactohydrolase (EC 3.2.1.23), encoded by CA_C2514.
- 2 H(+) + D-tagatose 1,6-bisphosphate + UDP <=> UTP (3-) + D-tagatofuranose 6-phosphate(2-) in the intracellular. UTP:D-Tagatose 6-phosphate 1-phosphotransferase (EC 2.7.1.11), encoded by CA_C0517 or CA_C2951.
- H(+) + D-tagatose 1,6-bisphosphate + ADP <=> ATP + D-tagatofuranose 6-phosphate(2-) in the intracellular. ATP:D-tagatose-6-phosphate 1-phosphotransferase (EC 2.7.1.11, 2.7.1.144, 2.7.1.145, 2.7.1.56), encoded by CA_C2951 or CA_C0517 or MetaCyc_GJIH_3034_MONOMER.
- 2 H(+) + D-tagatose 1,6-bisphosphate + CDP <=> CTP(3-) + D-tagatofuranose 6-phosphate(2-) in the intracellular. CTP:D-Tagatose 6-phosphate 1-phosphotransferase (EC 2.7.1.11), encoded by CA_C0517 or CA_C2951.
- 2 H(+) + D-tagatose 1,6-bisphosphate + IDP <=> ITP(3-) + D-tagatofuranose 6-phosphate(2-) in the intracellular. ITP:D-Tagatose 6-phosphate 1-phosphotransferase (EC 2.7.1.11), encoded by CA_C0517 or CA_C2951.
- D-tagatofuranose 6-phosphate(2-) <=> D-galactose 6-phosphate in the intracellular. D-Galactose 6-phosphate ketol-isomerase (EC 5.3.1.26), encoded by CA_C2953 or CA_C2954 or MetaCyc_GJIH_3036_MONOMER or MetaCyc_GJIH_3037_MONOMER.
- H2O + lactose 6-phosphate <=> beta-D-glucose + D-galactose 6-phosphate in the intracellular. Lactose 6-phosphate 6-phosphogalactohydrolase (EC 3.2.1.85), encoded by CA_C2963 or MetaCyc_GJIH_3046_MONOMER.
- UDP-alpha-D-galactose <=> UDP-alpha-D-galactofuranose in the intracellular. UDP-D-galactopyranose furanomutase (EC 5.4.99.9), encoded by MetaCyc_GJIH_2218_MONOMER.
- H(+) + alpha-D-glucose 6-phosphate(2-) + ADP <=> ATP + alpha-D-glucose in the intracellular. ATP:alpha-D-glucose 6-phosphotransferase (EC 2.7.1.1, 2.7.1.2), encoded by CA_C2613.
- H2O + alpha-D-glucose 6-phosphate(2-) <=> phosphate + alpha-D-glucose in the intracellular. alpha-D-Glucose 6-phosphate phosphohydrolase (EC 3.1.3.9), encoded by CA_C2613.
- 2 H(+) + galactitol 1-phosphate + Protein histidine <=> galactitol + Protein N(pi)-phospho-L-histidine in the intracellular. Protein-N(pai)-phosphohistidine:sugar N(pai)-phosphotransferase (EC 2.7.1.69), encoded by CA_C2956 or CA_C2957 or CA_C2958.
- 2 H(+) + lactose 6-phosphate + Protein histidine <=> lactose + Protein N(pi)-phospho-L-histidine in the intracellular. Protein-N(pai)-phosphohistidine:sugar N(pai)-phosphotransferase (EC 2.7.1.69), encoded by CA_C2964 or CA_C2965.
- 2 H(+) + Protein histidine + N-acetyl-D-galactosamine 6-phosphate <=> N-acetyl-D-galactosamine + Protein N(pi)-phospho-L-histidine in the intracellular. Protein-N(pai)-phosphohistidine:N-Acetyl-D-galactosamine N(pai)-phosphotransferase (EC 2.7.1.69), encoded by CA_C1457.
- 2 H(+) + D-galactosamine 6-phosphate + Protein histidine <=> Protein N(pi)-phospho-L-histidine + D-Chondrosamine in the intracellular. Protein-N(pai)-phosphohistidine:D-Galactosamine N(pai)-phosphotransferase (EC 2.7.1.69), encoded by CA_C1457.
- D-tagatose 1,6-bisphosphate <=> D-glyceraldehyde 3-phosphate + glycerone phosphate in the intracellular. D-tagatose 1,6-bisphosphate D-glyceraldehyde-3-phosphate-lyase (glycerone-phosphate-forming) (EC 4.1.2.40), encoded by CA_C2952 or MetaCyc_GJIH_3035_MONOMER.
- stachyose + H2O <=> beta-D-fructofuranose + manninotriose in the intracellular. Stachyose fructohydrolase (EC 3.2.1.26), encoded by CA_C0425.
- sucrose + H2O <=> beta-D-fructofuranose + D-glucopyranose in the intracellular. sucrose glucohydrolase (EC 3.2.1.10, 3.2.1.20, 3.2.1.26, 3.2.1.48), encoded by CA_C2891.
- H2O + raffinose <=> melibiose + beta-D-fructofuranose in the intracellular. Raffinose fructohydrolase (EC 3.2.1.26), encoded by CA_C0425.
- H2O + N-acetyl-D-galactosamine 6-phosphate <=> acetate + D-galactosamine 6-phosphate in the intracellular. N-acetyl-D-galactosamine 6-phosphate amidohydrolase (EC 3.5.1.25), encoded by MetaCyc_GJIH_210_MONOMER.